Fatty acid synthesis in Enterococcus faecium TX0133B
Subsystem of AGORA2 Enterococcus faecium TX0133B, a genome-scale metabolic model of Enterococcus faecium TX0133B, version 2.01. It holds 102 reactions and 7 genes.

1. 2-methylpropionyl-ACPmalonyl-[acyl-carrier-protein] C-acyltransferase (decarboxylating) (3OAS2M3), EC 2.3.1.41
   2-methylpropionyl-ACP,isobutyryl-ACP + proton + Malonyl-[acyl-carrier protein] → 4-methyl-3-oxo-pentanoyl-ACP + acyl carrier protein + Carbon dioxide  (cytosol)
   Genes: HMPREF9526_RS01680 and HMPREF9526_RS01660
   MetaNetX MNXR47568

2. 4-methyl-3-oxo-pentanoyl-ACPNADP+ oxidoreductase (3OAR4M5), EC 1.1.1.100
   4-methyl-3-oxo-pentanoyl-ACP + proton + Nicotinamide adenine dinucleotide phosphate - reduced ⇌ 4-methyl-3-hydroxy-pentanoyl-ACP + Nicotinamide adenine dinucleotide phosphate  (cytosol)
   Genes: HMPREF9526_RS02640 or HMPREF9526_RS01675
   MetaNetX MNXR27684

3. 3-methylbutanoyl-ACPmalonyl-[acyl-carrier-protein] C-acyltransferase (decarboxylating) (3OAS3M4), EC 2.3.1.41
   3-methylbutanoyl-ACP,isovaleryl-ACP + proton + Malonyl-[acyl-carrier protein] → 5-methyl-3-oxo-hexanoyl-ACP + acyl carrier protein + Carbon dioxide  (cytosol)
   Genes: HMPREF9526_RS01660 and HMPREF9526_RS01680
   MetaNetX MNXR47561

4. 5-methyl-3-oxo-hexanoyl-ACPNADP+ oxidoreductase (3OAR5M6), EC 1.1.1.100
   5-methyl-3-oxo-hexanoyl-ACP + proton + Nicotinamide adenine dinucleotide phosphate - reduced ⇌ 5-methyl-3-hydroxy-hexanoyl-ACP + Nicotinamide adenine dinucleotide phosphate  (cytosol)
   Genes: HMPREF9526_RS01675 or HMPREF9526_RS02640
   MetaNetX MNXR27659

5. 5-methyl-3-hydroxy-hexanoyl-ACP hydro-lyase (3HAD5M6), EC 4.2.1.59
   5-methyl-3-hydroxy-hexanoyl-ACP → 5-methyl-trans-hex-2-enoyl-ACP + Water  (cytosol)
   MetaNetX MNXR27660

6. 5-methyl-trans-hex-2-enoyl-ACPNAD+ oxidoreductase (A-specific) (EAR5M6x), EC 1.3.1.9
   5-methyl-trans-hex-2-enoyl-ACP + proton + Nicotinamide adenine dinucleotide - reduced → 5-methyl-hexanoyl-ACP + Nicotinamide adenine dinucleotide  (cytosol)
   Genes: HMPREF9526_RS10585
   MetaNetX MNXR27713

7. 5-methyl-hexanoyl-ACPmalonyl-[acyl-carrier-protein] C-acyltransferase (decarboxylating) (3OAS5M6), EC 2.3.1.41
   5-methyl-hexanoyl-ACP + proton + Malonyl-[acyl-carrier protein] → 7-methyl-3-oxo-octanoyl-ACP + acyl carrier protein + Carbon dioxide  (cytosol)
   Genes: HMPREF9526_RS01660 and HMPREF9526_RS01680
   MetaNetX MNXR47562

8. 7-methyl-3-oxo-octanoyl-ACPNADP+ oxidoreductase (3OAR7M8), EC 1.1.1.100
   7-methyl-3-oxo-octanoyl-ACP + proton + Nicotinamide adenine dinucleotide phosphate - reduced ⇌ 7-methyl-3-hydroxy-octanoyl-ACP + Nicotinamide adenine dinucleotide phosphate  (cytosol)
   Genes: HMPREF9526_RS01675 or HMPREF9526_RS02640
   MetaNetX MNXR27663

9. 7-methyl-3-hydroxy-octanoyl-ACP hydro-lyase (3HAD7M8), EC 4.2.1.59
   7-methyl-3-hydroxy-octanoyl-ACP → 7-methyl-trans-oct-2-enoyl-ACP + Water  (cytosol)
   MetaNetX MNXR27664

10. 7-methyl-trans-oct-2-enoyl-ACPNAD+ oxidoreductase (A-specific) (EAR7M8x), EC 1.3.1.9
   7-methyl-trans-oct-2-enoyl-ACP + proton + Nicotinamide adenine dinucleotide - reduced → 7-methyl-octanoyl-ACP + Nicotinamide adenine dinucleotide  (cytosol)
   Genes: HMPREF9526_RS10585
   MetaNetX MNXR27714

11. 7-methyl-octanoyl-ACPmalonyl-[acyl-carrier-protein] C-acyltransferase (decarboxylating) (3OAS7M8), EC 2.3.1.41
   7-methyl-octanoyl-ACP + proton + Malonyl-[acyl-carrier protein] → 9-methyl-3-oxo-decanoyl-ACP + acyl carrier protein + Carbon dioxide  (cytosol)
   Genes: HMPREF9526_RS01660 and HMPREF9526_RS01680
   MetaNetX MNXR47563

12. 9-methyl-3-oxo-decanoyl-ACPNADP+ oxidoreductase (3OAR9M10), EC 1.1.1.100
   9-methyl-3-oxo-decanoyl-ACP + proton + Nicotinamide adenine dinucleotide phosphate - reduced ⇌ 9-methyl-3-hydroxy-decanoyl-ACP + Nicotinamide adenine dinucleotide phosphate  (cytosol)
   Genes: HMPREF9526_RS02640 or HMPREF9526_RS01675
   MetaNetX MNXR27667

13. 9-methyl-3-hydroxy-decanoyl-ACP hydro-lyase (3HAD9M10), EC 4.2.1.59
   9-methyl-3-hydroxy-decanoyl-ACP → 9-methyl-trans-dec-2-enoyl-ACP + Water  (cytosol)
   MetaNetX MNXR27668

14. 9-methyl-trans-dec-2-enoyl-ACPNAD+ oxidoreductase (A-specific) (EAR9M10x), EC 1.3.1.9
   9-methyl-trans-dec-2-enoyl-ACP + proton + Nicotinamide adenine dinucleotide - reduced → 9-methyl-decanoyl-ACP + Nicotinamide adenine dinucleotide  (cytosol)
   Genes: HMPREF9526_RS10585
   MetaNetX MNXR27715

15. 9-methyl-decanoyl-ACPmalonyl-[acyl-carrier-protein] C-acyltransferase (decarboxylating) (3OAS9M10), EC 2.3.1.41
   9-methyl-decanoyl-ACP + proton + Malonyl-[acyl-carrier protein] → 11-methyl-3-oxo-dodecanoyl-ACP + acyl carrier protein + Carbon dioxide  (cytosol)
   Genes: HMPREF9526_RS01660 and HMPREF9526_RS01680
   MetaNetX MNXR47564

16. 11-methyl-3-oxo-dodecanoyl-ACPNADP+ oxidoreductase (3OAR11M12), EC 1.1.1.100
   11-methyl-3-oxo-dodecanoyl-ACP + proton + Nicotinamide adenine dinucleotide phosphate - reduced ⇌ 11-methyl-3-hydroxy-dodecanoyl-ACP + Nicotinamide adenine dinucleotide phosphate  (cytosol)
   Genes: HMPREF9526_RS01675 or HMPREF9526_RS02640
   MetaNetX MNXR27671

17. 11-methyl-3-hydroxy-dodecanoyl-ACP hydro-lyase (3HAD11M12), EC 4.2.1.59
   11-methyl-3-hydroxy-dodecanoyl-ACP → 11-methyl-trans-dodec-2-enoyl-ACP + Water  (cytosol)
   MetaNetX MNXR27672

18. 11-methyl-trans-dodec-2-enoyl-ACPNAD+ oxidoreductase (A-specific) (EAR11M12x), EC 1.3.1.9
   11-methyl-trans-dodec-2-enoyl-ACP + proton + Nicotinamide adenine dinucleotide - reduced → 11-methyl-dodecanoyl-ACP + Nicotinamide adenine dinucleotide  (cytosol)
   Genes: HMPREF9526_RS10585
   MetaNetX MNXR27716

19. 11-methyl-dodecanoyl-ACPmalonyl-[acyl-carrier-protein] C-acyltransferase (decarboxylating) (3OAS11M12), EC 2.3.1.41
   11-methyl-dodecanoyl-ACP + proton + Malonyl-[acyl-carrier protein] → 13-methyl-3-oxo-tetra-decanoyl-ACP + acyl carrier protein + Carbon dioxide  (cytosol)
   Genes: HMPREF9526_RS01660 and HMPREF9526_RS01680
   MetaNetX MNXR47565

20. 13-methyl-3-oxo-tetra-decanoyl-ACPNADP+ oxidoreductase (3OAR13M14), EC 1.1.1.100
   13-methyl-3-oxo-tetra-decanoyl-ACP + proton + Nicotinamide adenine dinucleotide phosphate - reduced ⇌ 13-methyl-3-hydroxy-tetra-decanoyl-ACP + Nicotinamide adenine dinucleotide phosphate  (cytosol)
   Genes: HMPREF9526_RS02640 or HMPREF9526_RS01675
   MetaNetX MNXR27675

21. 13-methyl-3-hydroxy-tetra-decanoyl-ACP hydro-lyase (3HAD13M14), EC 4.2.1.59
   13-methyl-3-hydroxy-tetra-decanoyl-ACP → 13-methyl-trans-tetra-dec-2-enoyl-ACP + Water  (cytosol)
   MetaNetX MNXR27676

22. 13-methyl-trans-tetra-dec-2-enoyl-ACPNAD+ oxidoreductase (A-specific) (EAR13M14x), EC 1.3.1.9
   13-methyl-trans-tetra-dec-2-enoyl-ACP + proton + Nicotinamide adenine dinucleotide - reduced → 13-methyl-tetra-decanoyl-ACP + Nicotinamide adenine dinucleotide  (cytosol)
   Genes: HMPREF9526_RS10585
   MetaNetX MNXR27717

23. 13-methyl-tetra-decanoyl-ACPmalonyl-[acyl-carrier-protein] C-acyltransferase (decarboxylating) (3OAS13M14), EC 2.3.1.41
   13-methyl-tetra-decanoyl-ACP + proton + Malonyl-[acyl-carrier protein] → 15-methyl-3-oxo-hexa-decanoyl-ACP + acyl carrier protein + Carbon dioxide  (cytosol)
   Genes: HMPREF9526_RS01660 and HMPREF9526_RS01680
   MetaNetX MNXR47566

24. 15-methyl-3-oxo-hexa-decanoyl-ACPNADP+ oxidoreductase (3OAR15M16), EC 1.1.1.100
   15-methyl-3-oxo-hexa-decanoyl-ACP + proton + Nicotinamide adenine dinucleotide phosphate - reduced ⇌ 15-methyl-3-hydroxy-hexa-decanoyl-ACP + Nicotinamide adenine dinucleotide phosphate  (cytosol)
   Genes: HMPREF9526_RS02640 or HMPREF9526_RS01675
   MetaNetX MNXR27679

25. 15-methyl-3-hydroxy-hexa-decanoyl-ACP hydro-lyase (3HAD15M16), EC 4.2.1.59
   15-methyl-3-hydroxy-hexa-decanoyl-ACP → 15-methyl-trans-hexa-dec-2-enoyl-ACP + Water  (cytosol)
   MetaNetX MNXR27680

26. 15-methyl-trans-hexa-dec-2-enoyl-ACPNAD+ oxidoreductase (A-specific) (EAR15M16x), EC 1.3.1.9
   15-methyl-trans-hexa-dec-2-enoyl-ACP + proton + Nicotinamide adenine dinucleotide - reduced → 15-methyl-hexa-decanoyl-ACP + Nicotinamide adenine dinucleotide  (cytosol)
   Genes: HMPREF9526_RS10585
   MetaNetX MNXR27718

27. 4-methyl-3-oxo-hexanoyl-ACPmalonyl-[acyl-carrier-protein] C-acyltransferase (decarboxylating) (3OAS4M3O6), EC 2.3.1.41
   2-methylbutanoyl-ACP,2-methylbutyryl-ACP + proton + Malonyl-[acyl-carrier protein] → 4-methyl-3-oxo-hexanoyl-ACP + acyl carrier protein + Carbon dioxide  (cytosol)
   Genes: HMPREF9526_RS01680 and HMPREF9526_RS01660
   MetaNetX MNXR47554

28. 4-methyl-3-oxo-hexanoyl-ACPNADP+ oxidoreductase (3OAR4M6), EC 1.1.1.100
   4-methyl-3-oxo-hexanoyl-ACP + proton + Nicotinamide adenine dinucleotide phosphate - reduced ⇌ 4-methyl-3-hydroxy-hexanoyl-ACP + Nicotinamide adenine dinucleotide phosphate  (cytosol)
   Genes: HMPREF9526_RS01675 or HMPREF9526_RS02640
   MetaNetX MNXR27634

29. 4-methyl-3-hydroxy-hexanoyl-ACP hydro-lyase (3HAD4M6), EC 4.2.1.59
   4-methyl-3-hydroxy-hexanoyl-ACP → 4-methyl-trans-hex-2-enoyl-ACP + Water  (cytosol)
   MetaNetX MNXR27635

30. 4-methyl-trans-hex-2-enoyl-ACPNAD+ oxidoreductase (A-specific) (EAR4M6x), EC 1.3.1.9
   4-methyl-trans-hex-2-enoyl-ACP + proton + Nicotinamide adenine dinucleotide - reduced → 4-methyl-hexanoyl-ACP + Nicotinamide adenine dinucleotide  (cytosol)
   Genes: HMPREF9526_RS10585
   MetaNetX MNXR27707

31. 4-methyl-hexanoyl-ACPmalonyl-[acyl-carrier-protein] C-acyltransferase (decarboxylating) (3OAS4M6), EC 2.3.1.41
   4-methyl-hexanoyl-ACP + proton + Malonyl-[acyl-carrier protein] → 6-methyl-3-oxo-octanoyl-ACP + acyl carrier protein + Carbon dioxide  (cytosol)
   Genes: HMPREF9526_RS01660 and HMPREF9526_RS01680
   MetaNetX MNXR47555

32. 6-methyl-3-oxo-octanoyl-ACPNADP+ oxidoreductase (3OAR6M8), EC 1.1.1.100
   6-methyl-3-oxo-octanoyl-ACP + proton + Nicotinamide adenine dinucleotide phosphate - reduced ⇌ 6-methyl-3-hydroxy-octanoyl-ACP + Nicotinamide adenine dinucleotide phosphate  (cytosol)
   Genes: HMPREF9526_RS02640 or HMPREF9526_RS01675
   MetaNetX MNXR27638

33. 6-methyl-3-hydroxy-octanoyl-ACP hydro-lyase (3HAD6M8), EC 4.2.1.59
   6-methyl-3-hydroxy-octanoyl-ACP → 6-methyl-trans-oct-2-enoyl-ACP + Water  (cytosol)
   MetaNetX MNXR27639

34. 6-methyl-trans-oct-2-enoyl-ACPNAD+ oxidoreductase (A-specific) (EAR6M8x), EC 1.3.1.9
   6-methyl-trans-oct-2-enoyl-ACP + proton + Nicotinamide adenine dinucleotide - reduced → 6-methyl-octanoyl-ACP + Nicotinamide adenine dinucleotide  (cytosol)
   Genes: HMPREF9526_RS10585
   MetaNetX MNXR27708

35. 6-methyl-octanoyl-ACPmalonyl-[acyl-carrier-protein] C-acyltransferase (decarboxylating) (3OAS6M8), EC 2.3.1.41
   6-methyl-octanoyl-ACP + proton + Malonyl-[acyl-carrier protein] → 8-methyl-3-oxo-decanoyl-ACP + acyl carrier protein + Carbon dioxide  (cytosol)
   Genes: HMPREF9526_RS01680 and HMPREF9526_RS01660
   MetaNetX MNXR47556

36. 8-methyl-3-oxo-decanoyl-ACPNADP+ oxidoreductase (3OAR8M10), EC 1.1.1.100
   8-methyl-3-oxo-decanoyl-ACP + proton + Nicotinamide adenine dinucleotide phosphate - reduced ⇌ 8-methyl-3-hydroxy-decanoyl-ACP + Nicotinamide adenine dinucleotide phosphate  (cytosol)
   Genes: HMPREF9526_RS02640 or HMPREF9526_RS01675
   MetaNetX MNXR27642

37. 8-methyl-3-hydroxy-decanoyl-ACP hydro-lyase (3HAD8M10), EC 4.2.1.59
   8-methyl-3-hydroxy-decanoyl-ACP → 8-methyl-trans-dec-2-enoyl-ACP + Water  (cytosol)
   MetaNetX MNXR27643

38. 8-methyl-trans-dec-2-enoyl-ACPNAD+ oxidoreductase (A-specific) (EAR8M10x), EC 1.3.1.9
   8-methyl-trans-dec-2-enoyl-ACP + proton + Nicotinamide adenine dinucleotide - reduced → 8-methyl-decanoyl-ACP + Nicotinamide adenine dinucleotide  (cytosol)
   Genes: HMPREF9526_RS10585
   MetaNetX MNXR27709

39. 8-methyl-decanoyl-ACPmalonyl-[acyl-carrier-protein] C-acyltransferase (decarboxylating) (3OAS8M10), EC 2.3.1.41
   8-methyl-decanoyl-ACP + proton + Malonyl-[acyl-carrier protein] → 10-methyl-3-oxo-dodecanoyl-ACP + acyl carrier protein + Carbon dioxide  (cytosol)
   Genes: HMPREF9526_RS01680 and HMPREF9526_RS01660
   MetaNetX MNXR47557

40. 10-methyl-3-oxo-dodecanoyl-ACPNADP+ oxidoreductase (3OAR10M12), EC 1.1.1.100
   10-methyl-3-oxo-dodecanoyl-ACP + proton + Nicotinamide adenine dinucleotide phosphate - reduced ⇌ 10-methyl-3-hydroxy-dodecanoyl-ACP + Nicotinamide adenine dinucleotide phosphate  (cytosol)
   Genes: HMPREF9526_RS01675 or HMPREF9526_RS02640
   MetaNetX MNXR27646

41. 10-methyl-3-hydroxy-dodecanoyl-ACP hydro-lyase (3HAD10M12), EC 4.2.1.59
   10-methyl-3-hydroxy-dodecanoyl-ACP → 10-methyl-trans-dodec-2-enoyl-ACP + Water  (cytosol)
   MetaNetX MNXR27647

42. 10-methyl-trans-dodec-2-enoyl-ACPNAD+ oxidoreductase (A-specific) (EAR10M12x), EC 1.3.1.9
   10-methyl-trans-dodec-2-enoyl-ACP + proton + Nicotinamide adenine dinucleotide - reduced → 10-methyl-dodecanoyl-ACP + Nicotinamide adenine dinucleotide  (cytosol)
   Genes: HMPREF9526_RS10585
   MetaNetX MNXR27710

43. 10-methyl-dodecanoyl-ACPmalonyl-[acyl-carrier-protein] C-acyltransferase (decarboxylating) (3OAS10M12), EC 2.3.1.41
   10-methyl-dodecanoyl-ACP + proton + Malonyl-[acyl-carrier protein] → 12-methyl-3-oxo-tetra-decanoyl-ACP + acyl carrier protein + Carbon dioxide  (cytosol)
   Genes: HMPREF9526_RS01680 and HMPREF9526_RS01660
   MetaNetX MNXR47558

44. 12-methyl-3-oxo-tetra-decanoyl-ACPNADP+ oxidoreductase (3OAR12M14), EC 1.1.1.100
   12-methyl-3-oxo-tetra-decanoyl-ACP + proton + Nicotinamide adenine dinucleotide phosphate - reduced ⇌ 12-methyl-3-hydroxy-tetra-decanoyl-ACP + Nicotinamide adenine dinucleotide phosphate  (cytosol)
   Genes: HMPREF9526_RS01675 or HMPREF9526_RS02640
   MetaNetX MNXR27650

45. 12-methyl-3-hydroxy-tetra-decanoyl-ACP hydro-lyase (3HAD12M14), EC 4.2.1.59
   12-methyl-3-hydroxy-tetra-decanoyl-ACP → 12-methyl-trans-tetra-dec-2-enoyl-ACP + Water  (cytosol)
   MetaNetX MNXR27651

46. 12-methyl-trans-tetra-dec-2-enoyl-ACPNAD+ oxidoreductase (A-specific) (EAR12M14x), EC 1.3.1.9
   12-methyl-trans-tetra-dec-2-enoyl-ACP + proton + Nicotinamide adenine dinucleotide - reduced → 12-methyl-tetra-decanoyl-ACP + Nicotinamide adenine dinucleotide  (cytosol)
   Genes: HMPREF9526_RS10585
   MetaNetX MNXR27711

47. 12-methyl-tetra-decanoyl-ACPmalonyl-[acyl-carrier-protein] C-acyltransferase (decarboxylating) (3OAS12M14), EC 2.3.1.41
   12-methyl-tetra-decanoyl-ACP + proton + Malonyl-[acyl-carrier protein] → 14-methyl-3-oxo-hexa-decanoyl-ACP + acyl carrier protein + Carbon dioxide  (cytosol)
   Genes: HMPREF9526_RS01680 and HMPREF9526_RS01660
   MetaNetX MNXR47559

48. 14-methyl-3-oxo-hexa-decanoyl-ACPNADP+ oxidoreductase (3OAR14M16), EC 1.1.1.100
   14-methyl-3-oxo-hexa-decanoyl-ACP + proton + Nicotinamide adenine dinucleotide phosphate - reduced ⇌ 14-methyl-3-hydroxy-hexa-decanoyl-ACP + Nicotinamide adenine dinucleotide phosphate  (cytosol)
   Genes: HMPREF9526_RS01675 or HMPREF9526_RS02640
   MetaNetX MNXR27654

49. 14-methyl-3-hydroxy-hexa-decanoyl-ACP hydro-lyase (3HAD14M16), EC 4.2.1.59
   14-methyl-3-hydroxy-hexa-decanoyl-ACP → 14-methyl-trans-hexa-dec-2-enoyl-ACP + Water  (cytosol)
   MetaNetX MNXR27655

50. 14-methyl-trans-hexa-dec-2-enoyl-ACPNAD+ oxidoreductase (A-specific) (EAR14M16x), EC 1.3.1.9
   14-methyl-trans-hexa-dec-2-enoyl-ACP + proton + Nicotinamide adenine dinucleotide - reduced → 14-methyl-hexa-decanoyl-ACP + Nicotinamide adenine dinucleotide  (cytosol)
   Genes: HMPREF9526_RS10585
   MetaNetX MNXR27712

51. enoyl-[acyl-carrier-protein] reductase (NADH) (n-C10:0) (EAR100x), EC 1.3.1.9
   proton + Nicotinamide adenine dinucleotide - reduced + trans-Dec-2-enoyl-[acyl-carrier protein] → Decanoyl-ACP (n-C10:0ACP) + Nicotinamide adenine dinucleotide  (cytosol)
   Genes: HMPREF9526_RS10585
   MetaNetX MNXR68768

52. 3-oxoacyl-[acyl-carrier-protein] synthase (n-C12:0) (3OAS120), EC 2.3.1.41
   Decanoyl-ACP (n-C10:0ACP) + proton + Malonyl-[acyl-carrier protein] → 3-Oxododecanoyl-[acyl-carrier protein] + acyl carrier protein + Carbon dioxide  (cytosol)
   Genes: HMPREF9526_RS01660 and HMPREF9526_RS01680
   MetaNetX MNXR81381

53. 3-oxoacyl-[acyl-carrier-protein] reductase (n-C12:0) (3OAR120), EC 1.1.1.100
   3-Oxododecanoyl-[acyl-carrier protein] + proton + Nicotinamide adenine dinucleotide phosphate - reduced ⇌ (R)-3-Hydroxydodecanoyl-[acyl-carrier protein] + Nicotinamide adenine dinucleotide phosphate  (cytosol)
   Genes: HMPREF9526_RS02640 or HMPREF9526_RS01675
   MetaNetX MNXR68184

54. 10-methyl-trans-undec-2-enoyl-ACPNAD+ oxidoreductase (A-specific) (EAR10M11x), EC 1.3.1.9
   10-methyl-trans-undec-2-enoyl-ACP + proton + Nicotinamide adenine dinucleotide - reduced → 10-methyl-undecanoyl-ACP + Nicotinamide adenine dinucleotide  (cytosol)
   Genes: HMPREF9526_RS10585
   MetaNetX MNXR27722

55. 10-methyl-undecanoyl-ACPmalonyl-[acyl-carrier-protein] C-acyltransferase (decarboxylating) (3OAS10M11), EC 2.3.1.41
   10-methyl-undecanoyl-ACP + proton + Malonyl-[acyl-carrier protein] → 12-methyl-3-oxo-tridecanoyl-ACP + acyl carrier protein + Carbon dioxide  (cytosol)
   Genes: HMPREF9526_RS01660 and HMPREF9526_RS01680
   MetaNetX MNXR47572

56. 12-methyl-3-oxo-tridecanoyl-ACPNADP+ oxidoreductase (3OAR12M13), EC 1.1.1.100
   12-methyl-3-oxo-tridecanoyl-ACP + proton + Nicotinamide adenine dinucleotide phosphate - reduced ⇌ 12-methyl-3-hydroxy-tridecanoyl-ACP + Nicotinamide adenine dinucleotide phosphate  (cytosol)
   Genes: HMPREF9526_RS01675 or HMPREF9526_RS02640
   MetaNetX MNXR27700

57. enoyl-[acyl-carrier-protein] reductase (NADH) (n-C12:0) (EAR120x), EC 1.3.1.9
   proton + Nicotinamide adenine dinucleotide - reduced + trans-Dodec-2-enoyl-[acyl-carrier protein] → Dodecanoyl-ACP (n-C12:0ACP) + Nicotinamide adenine dinucleotide  (cytosol)
   Genes: HMPREF9526_RS10585
   MetaNetX MNXR68770

58. 3-oxoacyl-[acyl-carrier-protein] synthase (n-C14:0) (3OAS140), EC 2.3.1.41
   Dodecanoyl-ACP (n-C12:0ACP) + proton + Malonyl-[acyl-carrier protein] → 3-Oxotetradecanoyl-[acyl-carrier protein] + acyl carrier protein + Carbon dioxide  (cytosol)
   Genes: HMPREF9526_RS01680 and HMPREF9526_RS01660
   MetaNetX MNXR81382

59. 3-oxoacyl-[acyl-carrier-protein] reductase (n-C14:0) (3OAR140), EC 1.1.1.100
   3-Oxotetradecanoyl-[acyl-carrier protein] + proton + Nicotinamide adenine dinucleotide phosphate - reduced ⇌ (R)-3-Hydroxytetradecanoyl-[acyl-carrier protein] + Nicotinamide adenine dinucleotide phosphate  (cytosol)
   Genes: HMPREF9526_RS02640 or HMPREF9526_RS01675
   MetaNetX MNXR68185

60. 12-methyl-trans-tridec-2-enoyl-ACPNAD+ oxidoreductase (A-specific) (EAR12M13x), EC 1.3.1.9
   12-methyl-trans-tridec-2-enoyl-ACP + proton + Nicotinamide adenine dinucleotide - reduced → 12-methyl-tridecanoyl-ACP + Nicotinamide adenine dinucleotide  (cytosol)
   Genes: HMPREF9526_RS10585
   MetaNetX MNXR27723

61. 12-methyl-tridecanoyl-ACPmalonyl-[acyl-carrier-protein] C-acyltransferase (decarboxylating) (3OAS12M13), EC 2.3.1.41
   12-methyl-tridecanoyl-ACP + proton + Malonyl-[acyl-carrier protein] → 14-methyl-3-oxo-pentadecanoyl-ACP + acyl carrier protein + Carbon dioxide  (cytosol)
   Genes: HMPREF9526_RS01680 and HMPREF9526_RS01660
   MetaNetX MNXR47573

62. 14-methyl-3-oxo-pentadecanoyl-ACPNADP+ oxidoreductase (3OAR14M15), EC 1.1.1.100
   14-methyl-3-oxo-pentadecanoyl-ACP + proton + Nicotinamide adenine dinucleotide phosphate - reduced ⇌ 14-methyl-3-hydroxy-pentadecanoyl-ACP + Nicotinamide adenine dinucleotide phosphate  (cytosol)
   Genes: HMPREF9526_RS01675 or HMPREF9526_RS02640
   MetaNetX MNXR27704

63. enoyl-[acyl-carrier-protein] reductase (NADH) (n-C14:0) (EAR140x), EC 1.3.1.9
   proton + Nicotinamide adenine dinucleotide - reduced + trans-Tetradec-2-enoyl-[acyl-carrier protein] → Myristoyl-ACP (n-C14:0ACP) + Nicotinamide adenine dinucleotide  (cytosol)
   Genes: HMPREF9526_RS10585
   MetaNetX MNXR68773

64. 3-oxoacyl-[acyl-carrier-protein] synthase (n-C16:0) (3OAS160), EC 2.3.1.41
   proton + Malonyl-[acyl-carrier protein] + Myristoyl-ACP (n-C14:0ACP) → 3-Oxohexadecanoyl-[acyl-carrier protein] + acyl carrier protein + Carbon dioxide  (cytosol)
   Genes: HMPREF9526_RS01660 and HMPREF9526_RS01680
   MetaNetX MNXR81383

65. 3-oxoacyl-[acyl-carrier-protein] reductase (n-C16:0) (3OAR160), EC 1.1.1.100
   3-Oxohexadecanoyl-[acyl-carrier protein] + proton + Nicotinamide adenine dinucleotide phosphate - reduced ⇌ R-3-hydroxypalmitoyl-[acyl-carrier protein] + Nicotinamide adenine dinucleotide phosphate  (cytosol)
   Genes: HMPREF9526_RS02640 or HMPREF9526_RS01675
   MetaNetX MNXR68186

66. 14-methyl-trans-pentadec-2-enoyl-ACPNAD+ oxidoreductase (A-specific) (EAR14M15x), EC 1.3.1.9
   14-methyl-trans-pentadec-2-enoyl-ACP + proton + Nicotinamide adenine dinucleotide - reduced → 14-methyl-pentadecanoyl-ACP + Nicotinamide adenine dinucleotide  (cytosol)
   Genes: HMPREF9526_RS10585
   MetaNetX MNXR27724

67. enoyl-[acyl-carrier-protein] reductase (NADH) (n-C16:0) (EAR160x), EC 1.3.1.9
   proton + Nicotinamide adenine dinucleotide - reduced + trans-Hexadec-2-enoyl-[acyl-carrier protein] → Nicotinamide adenine dinucleotide + Palmitoyl-ACP (n-C16:0ACP)  (cytosol)
   Genes: HMPREF9526_RS10585
   MetaNetX MNXR74372

68. 3-oxoacyl-[acyl-carrier-protein] synthase (n-C18:0) (3OAS180), EC 2.3.1.41
   proton + Malonyl-[acyl-carrier protein] + Palmitoyl-ACP (n-C16:0ACP) → 3-Oxooctadecanoyl-[acyl-carrier protein] + acyl carrier protein + Carbon dioxide  (cytosol)
   Genes: HMPREF9526_RS01680 and HMPREF9526_RS01660
   MetaNetX MNXR79893

69. 3-oxoacyl-[acyl-carrier-protein] reductase (n-C18:0) (3OAR180), EC 1.1.1.100
   3-Oxooctadecanoyl-[acyl-carrier protein] + proton + Nicotinamide adenine dinucleotide phosphate - reduced ⇌ (R)-3-Hydroxyoctadecanoyl-[acyl-carrier protein] + Nicotinamide adenine dinucleotide phosphate  (cytosol)
   Genes: HMPREF9526_RS01675 or HMPREF9526_RS02640
   MetaNetX MNXR27735

70. enoyl-[acyl-carrier-protein] reductase (NADH) (n-C18:0) (EAR180x), EC 1.3.1.9
   proton + Nicotinamide adenine dinucleotide - reduced + trans-octadec-2-enoyl-[acyl-carrier protein] → Nicotinamide adenine dinucleotide + Octadecanoyl-ACP (n-C18:0ACP)  (cytosol)
   Genes: HMPREF9526_RS10585
   MetaNetX MNXR27738

71. enoyl-[acyl-carrier-protein] reductase (NADH) (n-C4:0) (EAR40x), EC 1.3.1.9
   But-2-enoyl-[acyl-carrier protein] + proton + Nicotinamide adenine dinucleotide - reduced → Butyryl-ACP (n-C4:0ACP) + Nicotinamide adenine dinucleotide  (cytosol)
   Genes: HMPREF9526_RS10585

72. 3-oxoacyl-[acyl-carrier-protein] synthase (n-C6:0) (3OAS60), EC 2.3.1.41
   Butyryl-ACP (n-C4:0ACP) + proton + Malonyl-[acyl-carrier protein] → 3-Oxohexanoyl-[acyl-carrier protein] + acyl carrier protein + Carbon dioxide  (cytosol)
   Genes: HMPREF9526_RS01680 and HMPREF9526_RS01660
   MetaNetX MNXR81385

73. 3-oxoacyl-[acyl-carrier-protein] reductase (n-C6:0) (3OAR60), EC 1.1.1.100
   3-Oxohexanoyl-[acyl-carrier protein] + proton + Nicotinamide adenine dinucleotide phosphate - reduced ⇌ (R)-3-Hydroxyhexanoyl-[acyl-carrier protein] + Nicotinamide adenine dinucleotide phosphate  (cytosol)
   Genes: HMPREF9526_RS02640 or HMPREF9526_RS01675
   MetaNetX MNXR68190

74. 4-methyl-trans-pent-2-enoyl-ACPNAD+ oxidoreductase (A-specific) (EAR4M5x), EC 1.3.1.9
   4-methyl-trans-pent-2-enoyl-ACP + proton + Nicotinamide adenine dinucleotide - reduced → 4-methyl-pentanoyl-ACP + Nicotinamide adenine dinucleotide  (cytosol)
   Genes: HMPREF9526_RS10585
   MetaNetX MNXR27719

75. 4-methyl-pentanoyl-ACPmalonyl-[acyl-carrier-protein] C-acyltransferase (decarboxylating) (3OAS4M5), EC 2.3.1.41
   4-methyl-pentanoyl-ACP + proton + Malonyl-[acyl-carrier protein] → 6-methyl-3-oxo-heptanoyl-ACP + acyl carrier protein + Carbon dioxide  (cytosol)
   Genes: HMPREF9526_RS01660 and HMPREF9526_RS01680
   MetaNetX MNXR47569

76. 6-methyl-3-oxo-heptanoyl-ACPNADP+ oxidoreductase (3OAR6M7), EC 1.1.1.100
   6-methyl-3-oxo-heptanoyl-ACP + proton + Nicotinamide adenine dinucleotide phosphate - reduced ⇌ 6-methyl-3-hydroxy-heptanoyl-ACP + Nicotinamide adenine dinucleotide phosphate  (cytosol)
   Genes: HMPREF9526_RS01675 or HMPREF9526_RS02640
   MetaNetX MNXR27688

77. enoyl-[acyl-carrier-protein] reductase (NADH) (n-C6:0) (EAR60x), EC 1.3.1.9
   proton + Nicotinamide adenine dinucleotide - reduced + trans-Hex-2-enoyl-[acyl-carrier protein] → Hexanoyl-ACP (n-C6:0ACP) + Nicotinamide adenine dinucleotide  (cytosol)
   Genes: HMPREF9526_RS10585
   MetaNetX MNXR68780

78. 3-oxoacyl-[acyl-carrier-protein] synthase (n-C8:0) (3OAS80), EC 2.3.1.41
   proton + Hexanoyl-ACP (n-C6:0ACP) + Malonyl-[acyl-carrier protein] → 3-Oxooctanoyl-[acyl-carrier protein] + acyl carrier protein + Carbon dioxide  (cytosol)
   Genes: HMPREF9526_RS01680 and HMPREF9526_RS01660
   MetaNetX MNXR81386

79. 3-oxoacyl-[acyl-carrier-protein] reductase (n-C8:0) (3OAR80), EC 1.1.1.100
   3-Oxooctanoyl-[acyl-carrier protein] + proton + Nicotinamide adenine dinucleotide phosphate - reduced ⇌ (R)-3-Hydroxyoctanoyl-[acyl-carrier protein] + Nicotinamide adenine dinucleotide phosphate  (cytosol)
   Genes: HMPREF9526_RS02640 or HMPREF9526_RS01675
   MetaNetX MNXR68191

80. 6-methyl-trans-hept-2-enoyl-ACPNAD+ oxidoreductase (A-specific) (EAR6M7x), EC 1.3.1.9
   6-methyl-trans-hept-2-enoyl-ACP + proton + Nicotinamide adenine dinucleotide - reduced → 6-methyl-heptanoyl-ACP + Nicotinamide adenine dinucleotide  (cytosol)
   Genes: HMPREF9526_RS10585
   MetaNetX MNXR27720

81. 6-methyl-heptanoyl-ACPmalonyl-[acyl-carrier-protein] C-acyltransferase (decarboxylating) (3OAS6M7), EC 2.3.1.41
   6-methyl-heptanoyl-ACP + proton + Malonyl-[acyl-carrier protein] → 8-methyl-3-oxo-nonanoyl-ACP + acyl carrier protein + Carbon dioxide  (cytosol)
   Genes: HMPREF9526_RS01680 and HMPREF9526_RS01660
   MetaNetX MNXR47570

82. 8-methyl-3-oxo-nonanoyl-ACPNADP+ oxidoreductase (3OAR8M9), EC 1.1.1.100
   8-methyl-3-oxo-nonanoyl-ACP + proton + Nicotinamide adenine dinucleotide phosphate - reduced ⇌ 8-methyl-3-hydroxy-nonanoyl-ACP + Nicotinamide adenine dinucleotide phosphate  (cytosol)
   Genes: HMPREF9526_RS01675 or HMPREF9526_RS02640
   MetaNetX MNXR27692

83. enoyl-[acyl-carrier-protein] reductase (NADH) (n-C8:0) (EAR80x), EC 1.3.1.9
   proton + Nicotinamide adenine dinucleotide - reduced + trans-Oct-2-enoyl-[acyl-carrier protein] → Nicotinamide adenine dinucleotide + Octanoyl-ACP (n-C8:0ACP)  (cytosol)
   Genes: HMPREF9526_RS10585
   MetaNetX MNXR68782

84. 3-oxoacyl-[acyl-carrier-protein] synthase (n-C10:0) (3OAS100), EC 2.3.1.41
   proton + Malonyl-[acyl-carrier protein] + Octanoyl-ACP (n-C8:0ACP) → 3-Oxodecanoyl-[acyl-carrier protein] + acyl carrier protein + Carbon dioxide  (cytosol)
   Genes: HMPREF9526_RS01660 and HMPREF9526_RS01680
   MetaNetX MNXR81380

85. 3-oxoacyl-[acyl-carrier-protein] reductase (n-C10:0) (3OAR100), EC 1.1.1.100
   3-Oxodecanoyl-[acyl-carrier protein] + proton + Nicotinamide adenine dinucleotide phosphate - reduced ⇌ (R)-3-Hydroxydecanoyl-[acyl-carrier protein] + Nicotinamide adenine dinucleotide phosphate  (cytosol)
   Genes: HMPREF9526_RS01675 or HMPREF9526_RS02640
   MetaNetX MNXR68183

86. 8-methyl-trans-non-2-enoyl-ACPNAD+ oxidoreductase (A-specific) (EAR8M9x), EC 1.3.1.9
   8-methyl-trans-non-2-enoyl-ACP + proton + Nicotinamide adenine dinucleotide - reduced → 8-methyl-nonanoyl-ACP + Nicotinamide adenine dinucleotide  (cytosol)
   Genes: HMPREF9526_RS10585
   MetaNetX MNXR27721

87. 8-methyl-nonanoyl-ACPmalonyl-[acyl-carrier-protein] C-acyltransferase (decarboxylating) (3OAS8M9), EC 2.3.1.41
   8-methyl-nonanoyl-ACP + proton + Malonyl-[acyl-carrier protein] → 10-methyl-3-oxo-undecanoyl-ACP + acyl carrier protein + Carbon dioxide  (cytosol)
   Genes: HMPREF9526_RS01660 and HMPREF9526_RS01680
   MetaNetX MNXR47571

88. 10-methyl-3-oxo-undecanoyl-ACPNADP+ oxidoreductase (3OAR10M11), EC 1.1.1.100
   10-methyl-3-oxo-undecanoyl-ACP + proton + Nicotinamide adenine dinucleotide phosphate - reduced ⇌ 10-methyl-3-hydroxy-undecanoyl-ACP + Nicotinamide adenine dinucleotide phosphate  (cytosol)
   Genes: HMPREF9526_RS01675 or HMPREF9526_RS02640
   MetaNetX MNXR27696

89. Fatty-Acid- Coenzyme A Ligase (Tetradecanoate) (FACOAL140i), EC 6.2.1.3
   ATP + Coenzyme A + tetradecanoate (n-C14:0) → AMP + Diphosphate + Tetradecanoyl-CoA (n-C14:0CoA)  (cytosol)
   Genes: HMPREF9526_RS08795

90. C160 Fatty Acid Activation (FACOAL160i), EC 6.2.1.3
   ATP + Coenzyme A + Hexadecanoate (n-C16:0) → AMP + Palmitoyl-CoA (n-C16:0CoA) + Diphosphate  (cytosol)
   Genes: HMPREF9526_RS08795

91. Fatty-Acid- Coenzyme A Ligase (Hexadecenoate) (FACOAL161)
   ATP + Coenzyme A + Hexadecenoate (n-C16:1) ⇌ AMP + Hexadecenoyl-CoA (n-C16:1CoA) + Diphosphate  (cytosol)
   Genes: HMPREF9526_RS08795
   MetaNetX MNXR99156

92. C180 Fatty Acid Activation (FACOAL180i), EC 6.2.1.3
   ATP + Coenzyme A + octadecanoate (n-C18:0) → AMP + Diphosphate + Stearoyl-CoA (n-C18:0CoA)  (cytosol)
   Genes: HMPREF9526_RS08795

93. C181 Fatty Acid Activation (FACOAL181i), EC 6.2.1.3
   ATP + Coenzyme A + octadecenoate (n-C18:1) → AMP + Octadecenoyl-CoA (n-C18:1CoA) + Diphosphate  (cytosol)
   Genes: HMPREF9526_RS08795

94. fatty-acid--CoA ligase (ANTEISO15) (FACOALAI15), EC 6.2.1.3
   ATP + Coenzyme A + Fatty acid (Anteiso-C15:0) ⇌ fa4coa,Anteiso-C15:0 CoA Anteisopentadecanoyl-CoA + AMP + Diphosphate  (cytosol)
   Genes: HMPREF9526_RS08795
   MetaNetX MNXR27602

95. fatty-acid--CoA ligase (ANTEISO17) (FACOALAI17), EC 6.2.1.3
   ATP + Coenzyme A + Fatty acid (Anteiso-C17:0) ⇌ fa12coa,Anteiso-C17:0 CoA Anteisoheptadecanoyl-CoA + AMP + Diphosphate  (cytosol)
   Genes: HMPREF9526_RS08795
   MetaNetX MNXR27605

96. fatty-acid--CoA ligase (ISO14) (FACOALI14), EC 6.2.1.3
   ATP + Coenzyme A + Fatty acid (Iso-C14:0) ⇌ AMP + fa1coa,Iso-C14:0 CoA Isotetradecanoyl-CoA + Diphosphate  (cytosol)
   Genes: HMPREF9526_RS08795
   MetaNetX MNXR27601

97. fatty-acid--CoA ligase (ISO15) (FACOALI15), EC 6.2.1.3
   ATP + Coenzyme A + Fatty acid (Iso-C15:0) ⇌ AMP + fa3coa,Iso-C15:0 CoA Isopentadecanoyl-CoA + Diphosphate  (cytosol)
   Genes: HMPREF9526_RS08795
   MetaNetX MNXR27603

98. fatty-acid--CoA ligase (ISO16) (FACOALI16), EC 6.2.1.3
   ATP + Coenzyme A + Fatty acid (iso-C16:0) ⇌ AMP + fa6coa,Iso-C16:0 CoA Isohexadecanoyl-CoA + Diphosphate  (cytosol)
   Genes: HMPREF9526_RS08795
   MetaNetX MNXR27604

99. fatty-acid--CoA ligase (ISO17) (FACOALI17), EC 6.2.1.3
   ATP + Coenzyme A + Fatty acid (Iso-C17:0) ⇌ AMP + fa11coa, Iso-C17:0 CoA Isoheptadecanoyl-CoA + Diphosphate  (cytosol)
   Genes: HMPREF9526_RS08795
   MetaNetX MNXR27606

100. beta-ketoacyl-ACP synthase (KAS14), EC 2.3.1.41
   Acetyl-ACP + proton + Malonyl-[acyl-carrier protein] → acyl carrier protein + Acetoacetyl-ACP + Carbon dioxide  (cytosol)
   Genes: HMPREF9526_RS01660 and HMPREF9526_RS01680
   MetaNetX MNXR83172

101. 3-oxoacyl-[acyl-carrier-protein] reductase (n-C4:0) (3OAR40), EC 1.1.1.100
   Acetoacetyl-ACP + proton + Nicotinamide adenine dinucleotide phosphate - reduced ⇌ (3R)-3-Hydroxyacyl-[acyl-carrier protein] + Nicotinamide adenine dinucleotide phosphate  (cytosol)
   Genes: HMPREF9526_RS02640 or HMPREF9526_RS01675
   MetaNetX MNXR74285

102. Palmitoyl Coenzyme A Hydrolase (RE0577C)
   arachidyl coenzyme A + Water ⇌ arachidate + Coenzyme A + proton  (cytosol)
   Genes: WP_002289317.1
   MetaNetX MNXR103462

Genes: HMPREF9526_RS01675, HMPREF9526_RS02640, HMPREF9526_RS01660, HMPREF9526_RS01680, HMPREF9526_RS10585, HMPREF9526_RS08795, WP_002289317.1